One subsystem of Edwardsiella_ictaluri_Metacyc (JunGeng/Microbiota-D3), a genome-scale metabolic model of Edwardsiella ictaluri: 10 reactions and 9 genes.

1. phosphoribosyl-ATP pyrophosphatase;phosphoribosyl-ATP pyrophosphohydrolase, EC 3.6.1.31
   1-(5-phospho-beta-D-ribosyl)-ATP + H2O → 1-(5-phospho-beta-D-ribosyl)-AMP + diphosphate + 2 H+  (system)
   Genes: hisIE [WP_015871850.1]

2. phosphoribosyl-AMP cyclohydrolase, EC 3.5.4.19
   1-(5-phospho-beta-D-ribosyl)-AMP + H2O → 1-(5-phospho-beta-D-ribosyl)-5-[(5-phosphoribosylamino)methylideneamino]imidazole-4-carboxamide  (system)
   Genes: hisIE [WP_015871850.1]

3. N1-((5'-phosphoribosyl)-formimino)-5-iminoimidazole-4-carboxyamide ribonucleotide isomerase;1-(5-phosphoribosyl)-5-[(5-phosphoribosylamino)methylideneamino]imidazole-4-carboxamide isomerase;phosphoribosyl-formimino-5-aminoimidazole-4-carboxamide ribonucleotide isomerase, EC 5.3.1.16
   1-(5-phospho-beta-D-ribosyl)-5-[(5-phosphoribosylamino)methylideneamino]imidazole-4-carboxamide → phosphoribulosylformimino-AICAR-phosphate  (system)
   Genes: hisA [WP_015871848.1]

4. imidazole-glycerol-phosphate synthase;imidazole glycerol phosphate synthase, EC 4.3.2.10
   L-glutamine + phosphoribulosylformimino-AICAR-phosphate → 5-amino-1-(5-phospho-D-ribosyl)imidazole-4-carboxamide + D-erythro-imidazole-glycerol-phosphate + L-glutamate + H+  (system)
   Genes: hisH [WP_015871847.1] or hisF [WP_015871849.1]

5. imidazoleglycerol-phosphate dehydratase;imidazoleglycerolphosphate dehydratase;imidazoleglycerol phosphate dehydratase, EC 4.2.1.19
   D-erythro-imidazole-glycerol-phosphate → imidazole acetol-phosphate + H2O  (system)
   Genes: hisB [WP_015871846.1]

6. histidinol-phosphate aminotransferase;histidinol phosphate aminotransferase;L-histidinol-phosphate:2-oxoglutarate aminotransferase, EC 2.6.1.9
   2-oxoglutarate + L-histidinol phosphate ⇌ L-glutamate + imidazole acetol-phosphate  (system)
   Genes: hisC [WP_015871845.1]

7. L-histidinol-phosphate phosphatase;histidinol-phosphatase;histidinol phosphate phosphatase, EC 3.1.3.15
   L-histidinol phosphate + H2O → histidinol + phosphate  (system)
   Genes: hisB [WP_015871846.1] or phoA [WP_015872486.1]

8. histidinol dehydrogenase
   histidinol + NAD+ ⇌ histidinal + NADH + H+  (system)
   Genes: hisD [WP_015871844.1]
   Evidence: PMID 8037463, 22303266

9. histidinol dehydrogenase;histidinal dehydrogenase
   histidinal + NAD+ + H2O → L-histidine + NADH + 2 H+  (system)
   Genes: hisD [WP_015871844.1]
   Evidence: PMID 8037463, 22303266

10. ATP-phosphoribosyl  transferase;ATP PPRTase;ATP-phosphoribosyl transferase;ATP phosphoribosyltransferase, EC 2.4.2.17
   1-(5-phospho-beta-D-ribosyl)-ATP + diphosphate ⇌ ATP + H+ + 5-phospho-alpha-D-ribose 1-diphosphate  (system)
   Genes: hisG [WP_015871843.1]

Subsystem: L-histidine biosynthesis